One subsystem of SRR9206395.asm1 (Gibbons-Lab/2021_microbiome_course_data), a genome-scale metabolic model of an organism or community that the file does not name: 3 reactions and 2 genes.
The model file names no subsystems; reactions are grouped by the subsystem or pathway that their identifiers have in BiGG, VMH, KEGG or MetaCyc, so a group may be only a fragment of its pathway.

1. Pyridoxamine-pyruvic transaminase
   Pyridoxamine + Pyruvate ⇌ L-Alanine + Pyridoxal  (cytosol)

2. Pyridoxine:NADP+ 4-oxidoreductase, EC 1.1.1.65
   H+ + NADPH + Pyridoxal → NADP+ + Pyridoxine  (cytosol)
   Genes: k141_39_254

3. Pyridoxine oxidase, EC 1.1.3.12, 1.4.3.5
   O2 + Pyridoxine → Hydrogen peroxide + Pyridoxal  (cytosol)
   Genes: k141_28_69

Subsystem: Vitamin B6 metabolism